1101_or_mb1_mdr_rdr_dp_mb2_lib_bz_fix (JorgeAEP/JorgeEspejel_MasterThesis): Alternate Carbon and Nitrogen source, D Amino acids Metabolism
Organism: an organism or community that the file does not name
7 reactions and 3 genes.
The model file names no subsystems; reactions are grouped by the subsystem or pathway that their identifiers have in BiGG, VMH, KEGG or MetaCyc, so a group may be only a fragment of its pathway.

1. D Amino acid dehydrogenase  val D (DAAD12)
   FAD + H2O + D Valine => 3-Methyl-2-oxobutanoate + FADH2 + Ammonium  (cytosol)
   Genes: HAOEBK_01702 or HAOEBK_03450

2. D Amino acid dehydrogenase  arg D (DAAD2)
   FAD + H2O + D-Arginine => FADH2 + Ammonium + 2-Oxoarginine  (cytosol)
   Genes: HAOEBK_01702 or HAOEBK_03450

3. D Amino acid dehydrogenase  D met (DAAD4)
   FAD + H2O + D-Methionine => FADH2 + Ammonium + 2-keto-4-methylthiobutyrate  (cytosol)
   Genes: HAOEBK_01702 or HAOEBK_03450

4. D Amino acid dehydrogenase  orn D (DAAD5)
   FAD + H2O + D-Ornithine => FADH2 + Ammonium + 5-Amino-2-oxopentanoate  (cytosol)
   Genes: HAOEBK_01702 or HAOEBK_03450

5. D Amino acid dehydrogenase  pro D (DAAD7)
   FAD + D-Proline => FADH2 + H+ + 1-Pyrroline-2-carboxylate  (cytosol)
   Genes: HAOEBK_01702 or HAOEBK_03450

6. Delta1 piperideine 2 carboxylate reductase (1P2CBXLR)
   1-Pyrroline-2-carboxylate + 2 H+ + NADPH => NADP+ + L-Proline  (cytosol)
   Genes: HAOEBK_02064

7. D Amino acid dehydrogenase  ser D (DAAD8)
   FAD + H2O + D-Serine => FADH2 + Hydroxypyruvate + Ammonium  (cytosol)
   Genes: HAOEBK_01702